AGORA2 Staphylococcus aureus A9754: Glutathione metabolism
Organism: Staphylococcus aureus A9754
6 reactions and 4 genes.

1. (5-Glutamyl)-peptide:amino-acid 5-glutamyltransferase, EC 2.3.2.2
   L-3-Cyanoalanine + L-glutamate + H+ <=> gamma-Glutamyl-beta-cyanoalanine + H2O  (cytosol)
   Genes: SKAG_RS10650
   MetaNetX MNXR74185

2. (5-Glutamyl)-peptide:amino-acid 5-glutamyltransferase, EC 2.3.2.2
   L-3-Cyanoalanine + L-glutamate + 2 H+ => gamma-Glutamyl-3-aminopropiononitrile + CO2 + H2O  (cytosol)
   Genes: SKAG_RS10650
   MetaNetX MNXR79647

3. Alanyl Aminopeptidase (Cys-Gly), EC 3.4.11.1, 3.4.11.2, 3.4.11.23, 3.4.13.-, 3.4.13.18
   L-cysteinylglycine + H2O => L-cysteine + Glycine  (cytosol)
   Genes: SKAG_RS12090 or SKAG_RS15825 or SKAG_RS07805
   Rhea 28786; KEGG R00899; MetaNetX MNXR95828

4. Gamma-Glutamylcysteine Synthetase, EC 6.3.2.2
   ATP + L-cysteine + L-glutamate => ADP + gamma-L-Glutamyl-L-cysteine + H+ + phosphate  (cytosol)
   Rhea 13288; KEGG R00894; MetaNetX MNXR100074

5. Glutathione Synthetase, EC 6.3.2.3
   ATP + gamma-L-Glutamyl-L-cysteine + Glycine => ADP + Reduced glutathione + H+ + phosphate  (cytosol)
   Rhea 13560; KEGG R00497; MetaNetX MNXR100450

6. Gamma-glutamyltransferase, EC 2.3.2.2
   L-cysteinylglycine + L-glutamate => Reduced glutathione + H2O  (cytosol)
   Genes: SKAG_RS10650
   MetaNetX MNXR31648

Genes: SKAG_RS10650, SKAG_RS12090, SKAG_RS15825, SKAG_RS07805